Valine, leucine and isoleucine biosynthesis in an organism or community that the file does not name
Subsystem of 1496.3076.PATRIC.KEGGprot.bhi (csbl/cdifficile_diet_interactions), a genome-scale metabolic model of an organism or community that the file does not name. It holds 13 reactions and 8 genes.
The model file names no subsystems; reactions are grouped by the subsystem or pathway that their identifiers have in BiGG, VMH, KEGG or MetaCyc, so a group may be only a fragment of its pathway.
Gene identifiers with a prefix, such as cdf:CD630_09900, appear to be sequence matches in KEGG and can belong to other species.

1. (R)-2-Methylmalate Hydro-Lyase (rxn32196_c), EC 4.2.1.35
   D-Citramalate <=> H2O + Citraconate  (cytosol)
   Genes: cdf:CD630_09900 or cdf:CD630_09910

2. 2-methylmaleate hydratase (rxn33387_c)
   Citraconate + H2O <=> D-erythro-3-Methylmalate  (cytosol)
   Genes: cdf:CD630_09900 or cdf:CD630_09910

3. (2R,3S)-3-methylmalate:NAD+ oxidoreductase (rxn32091_c), EC 1.1.1.85
   NAD + D-erythro-3-Methylmalate => NADH + CO2 + 2-Oxobutyrate  (cytosol)
   Genes: cdf:CD630_09920

4. Acetolactate Synthase (rxn27667_c), EC 2.2.1.6
   Pyruvate + H+ + 2-Oxobutyrate <=> CO2 + 2-Aceto-2-hydroxybutanoate  (cytosol)
   Genes: cdf:CD630_15660

5. (S)-2-Aceto-2-hydroxybutanoate:NADP+ oxidoreductase (isomerizing) (rxn32798_c), EC 1.1.1.86, 5.4.99.3
   2-Aceto-2-hydroxybutanoate <=> (R)-3-Hydroxy-3-methyl-2-oxopentanoate  (cytosol)
   Genes: cdc:CD196_1436

6. (R)-2,3-Dihydroxy-3-methylpentanoate:NADP+ oxidoreductase (rxn31982_c), EC 1.1.1.86
   2,3-Dihydroxy-3-methylvalerate + NADP <=> NADPH + H+ + (R)-3-Hydroxy-3-methyl-2-oxopentanoate  (cytosol)
   Genes: cdc:CD196_1436

7. Isopropylmalate Isomerase (rxn33015_c), EC 4.2.1.33
   3-Isopropylmalate <=> H2O + 2-Isopropylmaleate  (cytosol)
   Genes: cdf:CD630_09900 or cdf:CD630_09910

8. Isopropylmalate Isomerase (rxn27543_c), EC 4.2.1.33
   2-Isopropylmalate <=> 2-Isopropylmaleate + H2O  (cytosol)
   Genes: cdf:CD630_09900 or cdf:CD630_09910

9. (S)-2-Acetolactate methylmutase (rxn32500_c), EC 1.1.1.86, 5.4.99.3
   (2S)-2-hydroxy-2-methyl-3-oxobutanoate <=> 2-Oxo-3-hydroxyisovalerate  (cytosol)
   Genes: cdc:CD196_1436

10. (R)-2,3-Dihydroxy-3-methylbutanoate:NADP+ oxidoreductase (rxn31783_c), EC 1.1.1.86
   NADP + 2,3-Dihydroxy-isovalerate <=> NADPH + H+ + 2-Oxo-3-hydroxyisovalerate  (cytosol)
   Genes: cdc:CD196_1436

11. 2-Isopropylmalate Synthase (rxn30151_c), EC 2.3.3.13, 4.1.3.12
   H2O + Acetyl-CoA + 3-Methyl-2-oxobutanoate => CoA + H+ + 2-Isopropylmalate  (cytosol)
   Genes: cdc:CD196_0862 or cdy:F3K33_10860

12. (2R,3S)-3-isopropylmalate:NAD+ oxidoreductase (rxn37956_c), EC 1.1.1.85
   NAD + 3-Isopropylmalate <=> 2-isopropyl-3-oxosuccinate + NADH + H+  (cytosol)
   Genes: cdf:CD630_09920

13. Dihydroxy-Acid Dehydratase (rxn27818_c), EC 4.2.1.9
   2,3-Dihydroxy-3-methylvalerate => H2O + 3MOP  (cytosol)
   Genes: cdc:CD196_1884